1631346.7 (emmamglass/ProbioticsAndWomensHealth): Monoterpenoid biosynthesis
Organism: Rubeoparvulum massiliense
3 reactions and 1 gene.
The model file names no subsystems; reactions are grouped by the subsystem or pathway that their identifiers have in BiGG, VMH, KEGG or MetaCyc, so a group may be only a fragment of its pathway.

1. (-)-Limonene,NADPH:oxygen oxidoreductase (6-hydroxylating), EC 1.14.13.48
   NADPH + O2 + H+ + Limonene -> (-)-trans-Carveol + H2O + NADP  (cytosol)
   Genes: ag:AAC25032

2. Carveol Dehydrogenase, EC 1.1.1.243
   NADP + (-)-trans-Carveol <-> Carvol + NADPH + H+  (cytosol)
   Genes: ag:AAC25032

3. (-)-Limonene,NADPH:oxygen oxidoreductase (7-hydroxylating), EC 1.14.13.49
   NADPH + O2 + H+ + Limonene -> Perillyl alcohol + H2O + NADP  (cytosol)
   Genes: ag:AAC25032